Path2Models BMID000000141192: Valine, leucine and isoleucine biosynthesis
Organism: Lactobacillus casei (strain Zhang)
10 reactions and 3 genes.
The model assigns no subsystems; reactions are grouped by the KEGG pathway of their KEGG reaction, so a group may be only a fragment of its pathway. Arrows are two-way because the pipeline did not curate directions.

reaction | equation | compartment | EC | gene rule | PMID
MNXR5342_i: L-Valine:pyruvate aminotransferase | 3-methyl-2-oxobutanoate + L-alanine zwitterion ⇌ L-valine zwitterion + pyruvate | intracellular | 2.6.1.66 | LCAZH_1980 | -
MNXR385_i: pyruvate:2-oxobutanoate acetaldehydetransferase (decarboxylating) | H(+) + 2-oxobutanoate + pyruvate ⇌ (S)-2-hydroxy-2-ethyl-3-oxobutanoate + CO(2) | intracellular | 2.2.1.6, 4.1.3.18 | LCAZH_1837 | -
MNXR392_i: pyruvate:pyruvate acetaldehydetransferase (decarboxylating) | H(+) + 2 pyruvate ⇌ CO(2) + 2-acetyllactate | intracellular | 2.2.1.6, 4.1.3.18 | LCAZH_1837 | -
MNXR32586_i: L-Valine:2-oxoglutarate aminotransferase | 3-methyl-2-oxobutanoate + L-glutamate ⇌ L-valine zwitterion + 2-oxoglutarate | intracellular | 2.6.1.42, 2.6.1.6 | LCAZH_1980 | -
MNXR31743_i: L-Isoleucine:2-oxoglutarate aminotransferase | 2-oxoglutarate + L-isoleucine zwitterion ⇌ (S)-3-methyl-2-oxovalerate + L-glutamate | intracellular | 2.6.1.42, 2.6.1.67 | LCAZH_1980 | -
MNXR14982_i: L-Isoleucine:NAD+ oxidoreductase(deaminating) | H2O + L-isoleucine zwitterion + NAD(+) ⇌ H(+) + NADH(2-) + NH4(+) + (S)-3-methyl-2-oxovalerate | intracellular | 1.4.1.9 | LCAZH_1980 | -
MNXR5732_i: L-leucine:NAD+ oxidoreductase (deaminating) | H(+) + NADH(2-) + NH4(+) + 4-methyl-2-oxopentanoate ⇌ L-leucine zwitterion + H2O + NAD(+) | intracellular | 1.4.1.9 | LCAZH_1980 | -
MNXR31792_i: L-Leucine:2-oxoglutarate aminotransferase | 4-methyl-2-oxopentanoate + L-glutamate ⇌ L-leucine zwitterion + 2-oxoglutarate | intracellular | 2.6.1.42, 2.6.1.6, 2.6.1.67 | LCAZH_1980 | -
MNXR14818_i: L-Valine:NAD+ oxidoreductase(deaminating) | H(+) + NADH(2-) + NH4(+) + 3-methyl-2-oxobutanoate ⇌ L-valine zwitterion + H2O + NAD(+) | intracellular | 1.4.1.23, 1.4.1.9 | LCAZH_1980 | -
MNXR5058_i: L-threonine ammonia-lyase (2-oxobutanoate-forming) | NH4(+) + 2-oxobutanoate ⇌ L-threonine zwitterion | intracellular | 4.3.1.19 | LCAZH_2143 | -

Genes: LCAZH_2143, LCAZH_1980, LCAZH_1837